One subsystem of SyntrophocurvumAlkaliphilum.mdl (vicru93/Community-scale-metabolic-modelling-in-AD), a genome-scale metabolic model of an organism or community that the file does not name: 47 reactions and 52 genes.
The model file names no subsystems; reactions are grouped by the subsystem or pathway that their identifiers have in BiGG, VMH, KEGG or MetaCyc, so a group may be only a fragment of its pathway.

1. ATP:CMP phosphotransferase, EC 2.7.4.25, 2.7.4.14
   ATP + CMP + H+ <-> ADP + CDP  (cytosol)
   Genes: REF_Candidatus_Syntrophocurvum_alkaliphilum_rast.CDS.1257 and REF_Candidatus_Syntrophocurvum_alkaliphilum_rast.CDS.1257_mRNA

2. ATP:dCMP phosphotransferase, EC 2.7.4.25, 2.7.4.14
   ATP + H+ + dCMP <-> ADP + dCDP  (cytosol)
   Genes: REF_Candidatus_Syntrophocurvum_alkaliphilum_rast.CDS.1257 and REF_Candidatus_Syntrophocurvum_alkaliphilum_rast.CDS.1257_mRNA

3. dCTP:cytidine 5'-phosphotransferase, EC 2.7.1.48
   dCTP + Cytidine <-> CMP + H+ + dCDP  (cytosol)
   Genes: REF_Candidatus_Syntrophocurvum_alkaliphilum_rast.CDS.1124_mRNA and REF_Candidatus_Syntrophocurvum_alkaliphilum_rast.CDS.1124

4. dCTP:uridine 5'-phosphotransferase, EC 2.7.1.48
   Uridine + dCTP <-> H+ + UMP + dCDP  (cytosol)
   Genes: REF_Candidatus_Syntrophocurvum_alkaliphilum_rast.CDS.1124_mRNA and REF_Candidatus_Syntrophocurvum_alkaliphilum_rast.CDS.1124

5. dATP:uridine 5'-phosphotransferase, EC 2.7.1.48
   dATP + Uridine <-> H+ + UMP + dADP  (cytosol)
   Genes: REF_Candidatus_Syntrophocurvum_alkaliphilum_rast.CDS.1124_mRNA and REF_Candidatus_Syntrophocurvum_alkaliphilum_rast.CDS.1124

6. Uridine 5'-monophosphate phosphohydrolase, EC 3.1.3.5
   H2O + UMP -> Phosphate + Uridine  (cytosol)
   Genes: (REF_Candidatus_Syntrophocurvum_alkaliphilum_rast.CDS.689_mRNA and REF_Candidatus_Syntrophocurvum_alkaliphilum_rast.CDS.689) or (REF_Candidatus_Syntrophocurvum_alkaliphilum_rast.CDS.1931 and REF_Candidatus_Syntrophocurvum_alkaliphilum_rast.CDS.1931_mRNA)

7. dTTP:uridine 5'-phosphotransferase, EC 2.7.1.48
   Uridine + TTP -> H+ + UMP + dTDP  (cytosol)
   Genes: REF_Candidatus_Syntrophocurvum_alkaliphilum_rast.CDS.1124_mRNA and REF_Candidatus_Syntrophocurvum_alkaliphilum_rast.CDS.1124

8. dGTP:uridine 5'-phosphotransferase, EC 2.7.1.48
   dGTP + Uridine <-> H+ + UMP + dGDP  (cytosol)
   Genes: REF_Candidatus_Syntrophocurvum_alkaliphilum_rast.CDS.1124_mRNA and REF_Candidatus_Syntrophocurvum_alkaliphilum_rast.CDS.1124

9. ATP:UMP phosphotransferase, EC 2.7.4.22, 2.7.4.14, 2.7.4.4
   ATP + H+ + UMP <-> ADP + UDP  (cytosol)
   Genes: REF_Candidatus_Syntrophocurvum_alkaliphilum_rast.CDS.608

10. dUTP:uridine 5'-phosphotransferase, EC 2.7.1.48
   Uridine + dUTP <-> H+ + UMP + dUDP  (cytosol)
   Genes: REF_Candidatus_Syntrophocurvum_alkaliphilum_rast.CDS.1124_mRNA and REF_Candidatus_Syntrophocurvum_alkaliphilum_rast.CDS.1124

11. dUTP:cytidine 5'-phosphotransferase, EC 2.7.1.48
   dUTP + Cytidine <-> CMP + H+ + dUDP  (cytosol)
   Genes: REF_Candidatus_Syntrophocurvum_alkaliphilum_rast.CDS.1124_mRNA and REF_Candidatus_Syntrophocurvum_alkaliphilum_rast.CDS.1124

12. ATP:dUMP phosphotransferase, EC 2.7.4.9, 2.7.4.4
   ATP + H+ + dUMP <-> ADP + dUDP  (cytosol)
   Genes: REF_Candidatus_Syntrophocurvum_alkaliphilum_rast.CDS.1995 and REF_Candidatus_Syntrophocurvum_alkaliphilum_rast.CDS.1995_mRNA

13. dGTP:cytidine 5'-phosphotransferase, EC 2.7.1.48
   dGTP + Cytidine <-> CMP + H+ + dGDP  (cytosol)
   Genes: REF_Candidatus_Syntrophocurvum_alkaliphilum_rast.CDS.1124_mRNA and REF_Candidatus_Syntrophocurvum_alkaliphilum_rast.CDS.1124

14. ATP:dTMP phosphotransferase, EC 2.7.4.9, 2.7.4.12, 2.7.4.13
   ATP + H+ + dTMP <-> ADP + dTDP  (cytosol)
   Genes: REF_Candidatus_Syntrophocurvum_alkaliphilum_rast.CDS.1995 and REF_Candidatus_Syntrophocurvum_alkaliphilum_rast.CDS.1995_mRNA

15. ATP:dTDP phosphotransferase, EC 2.7.4.6
   ATP + dTDP -> ADP + TTP  (cytosol)

16. dTTP:cytidine 5'-phosphotransferase, EC 2.7.1.48
   TTP + Cytidine -> CMP + H+ + dTDP  (cytosol)
   Genes: REF_Candidatus_Syntrophocurvum_alkaliphilum_rast.CDS.1124_mRNA and REF_Candidatus_Syntrophocurvum_alkaliphilum_rast.CDS.1124

17. UTP:uridine 5'-phosphotransferase, EC 2.7.1.48
   UTP + Uridine -> UDP + H+ + UMP  (cytosol)
   Genes: REF_Candidatus_Syntrophocurvum_alkaliphilum_rast.CDS.1124_mRNA and REF_Candidatus_Syntrophocurvum_alkaliphilum_rast.CDS.1124

18. Uridine:phosphate alpha-D-ribosyltransferase, EC 2.4.2.3, 2.4.2.2
   Phosphate + Uridine <-> Uracil + Ribose 1-phosphate  (cytosol)
   Genes: REF_Candidatus_Syntrophocurvum_alkaliphilum_rast.CDS.870_mRNA and REF_Candidatus_Syntrophocurvum_alkaliphilum_rast.CDS.400 and REF_Candidatus_Syntrophocurvum_alkaliphilum_rast.CDS.400_mRNA and REF_Candidatus_Syntrophocurvum_alkaliphilum_rast.CDS.870

19. UMP:diphosphate phospho-alpha-D-ribosyltransferase, EC 2.4.2.9
   Uracil + PRPP -> PPi + H+ + UMP  (cytosol)
   Genes: REF_Candidatus_Syntrophocurvum_alkaliphilum_rast.CDS.1081_mRNA and REF_Candidatus_Syntrophocurvum_alkaliphilum_rast.CDS.1081

20. deoxyuridine:orthophosphate 2-deoxy-D-ribosyltransferase, EC 2.4.2.3, 2.4.2.23, 2.4.2.1, 2.4.2.4
   Phosphate + Deoxyuridine <-> Uracil + deoxyribose-1-phosphate  (cytosol)
   Genes: REF_Candidatus_Syntrophocurvum_alkaliphilum_rast.CDS.870_mRNA and REF_Candidatus_Syntrophocurvum_alkaliphilum_rast.CDS.400 and REF_Candidatus_Syntrophocurvum_alkaliphilum_rast.CDS.400_mRNA and REF_Candidatus_Syntrophocurvum_alkaliphilum_rast.CDS.870

21. thymidine:phosphate deoxy-alpha-D-ribosyltransferase, EC 2.4.2.4, 2.4.2.2
   Phosphate + Thymidine <-> Thymine + deoxyribose-1-phosphate  (cytosol)
   Genes: REF_Candidatus_Syntrophocurvum_alkaliphilum_rast.CDS.870_mRNA and REF_Candidatus_Syntrophocurvum_alkaliphilum_rast.CDS.400 and REF_Candidatus_Syntrophocurvum_alkaliphilum_rast.CDS.400_mRNA and REF_Candidatus_Syntrophocurvum_alkaliphilum_rast.CDS.870

22. Cytidine:orthophosphate alpha-D-ribosyltransferase, EC 2.4.2.2
   Phosphate + Cytidine <-> Cytosine + Ribose 1-phosphate  (cytosol)
   Genes: REF_Candidatus_Syntrophocurvum_alkaliphilum_rast.CDS.870_mRNA and REF_Candidatus_Syntrophocurvum_alkaliphilum_rast.CDS.400 and REF_Candidatus_Syntrophocurvum_alkaliphilum_rast.CDS.400_mRNA and REF_Candidatus_Syntrophocurvum_alkaliphilum_rast.CDS.870

23. dATP:cytidine 5'-phosphotransferase, EC 2.7.1.48
   dATP + Cytidine <-> CMP + H+ + dADP  (cytosol)
   Genes: REF_Candidatus_Syntrophocurvum_alkaliphilum_rast.CDS.1124_mRNA and REF_Candidatus_Syntrophocurvum_alkaliphilum_rast.CDS.1124

24. 2'-Deoxycytidine 5'-monophosphate phosphohydrolase, EC 3.1.3.-, 3.1.3.5
   H2O + dCMP -> Phosphate + Deoxycytidine  (cytosol)
   Genes: (REF_Candidatus_Syntrophocurvum_alkaliphilum_rast.CDS.689_mRNA and REF_Candidatus_Syntrophocurvum_alkaliphilum_rast.CDS.689) or (REF_Candidatus_Syntrophocurvum_alkaliphilum_rast.CDS.1931 and REF_Candidatus_Syntrophocurvum_alkaliphilum_rast.CDS.1931_mRNA)

25. Deoxycytidine aminohydrolase, EC 3.5.4.5, 3.5.4.14
   H2O + H+ + Deoxycytidine -> NH3 + Deoxyuridine  (cytosol)
   Genes: REF_Candidatus_Syntrophocurvum_alkaliphilum_rast.CDS.1394_mRNA and REF_Candidatus_Syntrophocurvum_alkaliphilum_rast.CDS.1394

26. dCMP aminohydrolase, EC 3.5.4.12
   H2O + H+ + dCMP -> NH3 + dUMP  (cytosol)
   Genes: REF_Candidatus_Syntrophocurvum_alkaliphilum_rast.CDS.2133

27. 2'-Deoxyuridine 5'-monophosphate phosphohydrolase, EC 3.1.3.5
   H2O + dUMP -> Phosphate + Deoxyuridine  (cytosol)
   Genes: (REF_Candidatus_Syntrophocurvum_alkaliphilum_rast.CDS.689_mRNA and REF_Candidatus_Syntrophocurvum_alkaliphilum_rast.CDS.689) or (REF_Candidatus_Syntrophocurvum_alkaliphilum_rast.CDS.1931 and REF_Candidatus_Syntrophocurvum_alkaliphilum_rast.CDS.1931_mRNA)

28. RXN-8850, EC 2.1.1.148
   NADPH + H+ + 5-10-Methylenetetrahydrofolate + dUMP <-> NADP + Tetrahydrofolate + dTMP  (cytosol)
   Genes: REF_Candidatus_Syntrophocurvum_alkaliphilum_rast.CDS.2168 and REF_Candidatus_Syntrophocurvum_alkaliphilum_rast.CDS.2168_mRNA

29. Thymidylate 5'-phosphohydrolase, EC 3.1.3.5, 3.1.3.35
   H2O + dTMP -> Phosphate + Thymidine  (cytosol)
   Genes: (REF_Candidatus_Syntrophocurvum_alkaliphilum_rast.CDS.689_mRNA and REF_Candidatus_Syntrophocurvum_alkaliphilum_rast.CDS.689) or (REF_Candidatus_Syntrophocurvum_alkaliphilum_rast.CDS.1931 and REF_Candidatus_Syntrophocurvum_alkaliphilum_rast.CDS.1931_mRNA)

30. (S)-Dihydroorotate amidohydrolase, EC 3.5.2.3
   H2O + S-Dihydroorotate <-> H+ + N-Carbamoyl-L-aspartate  (cytosol)
   Genes: REF_Candidatus_Syntrophocurvum_alkaliphilum_rast.CDS.1079_mRNA and REF_Candidatus_Syntrophocurvum_alkaliphilum_rast.CDS.1079

31. Cytidine-5'-monophosphate phosphohydrolase, EC 3.1.3.91, 3.1.3.5
   H2O + CMP -> Phosphate + Cytidine  (cytosol)
   Genes: (REF_Candidatus_Syntrophocurvum_alkaliphilum_rast.CDS.689_mRNA and REF_Candidatus_Syntrophocurvum_alkaliphilum_rast.CDS.689) or (REF_Candidatus_Syntrophocurvum_alkaliphilum_rast.CDS.1931 and REF_Candidatus_Syntrophocurvum_alkaliphilum_rast.CDS.1931_mRNA)

32. Cytidine aminohydrolase, EC 3.5.4.5
   H2O + H+ + Cytidine -> NH3 + Uridine  (cytosol)
   Genes: REF_Candidatus_Syntrophocurvum_alkaliphilum_rast.CDS.1394_mRNA and REF_Candidatus_Syntrophocurvum_alkaliphilum_rast.CDS.1394

33. P1,P4-bis(5'-uridyl)-tetraphosphate uridylohydrolase, EC 3.6.1.17
   H2O + UppppU -> UTP + H+ + UMP  (cytosol)
   Genes: REF_Candidatus_Syntrophocurvum_alkaliphilum_rast.CDS.1404_mRNA and REF_Candidatus_Syntrophocurvum_alkaliphilum_rast.CDS.1404

34. Uridine triphosphate pyrophosphohydrolase, EC 3.6.1.19, 3.6.1.8
   H2O + UTP -> PPi + 2 H+ + UMP  (cytosol)
   Genes: REF_Candidatus_Syntrophocurvum_alkaliphilum_rast.CDS.1939 and REF_Candidatus_Syntrophocurvum_alkaliphilum_rast.CDS.1939_mRNA

35. UTP:L-glutamine amido-ligase (ADP-forming), EC 6.3.4.2
   H2O + ATP + L-Glutamine + UTP -> ADP + Phosphate + L-Glutamate + CTP + 2 H+  (cytosol)
   Genes: REF_Candidatus_Syntrophocurvum_alkaliphilum_rast.CDS.2109_mRNA and REF_Candidatus_Syntrophocurvum_alkaliphilum_rast.CDS.2109

36. 2'-Deoxyuridine 5'-triphosphate:oxydized-thioredoxin 2'-oxidoreductase, EC 1.17.4.2
   CTP + trdrd -> H2O + dCTP + trdox  (cytosol)
   Genes: REF_Candidatus_Syntrophocurvum_alkaliphilum_rast.CDS.2235 and REF_Candidatus_Syntrophocurvum_alkaliphilum_rast.CDS.2235_mRNA

37. NADPH:oxidized-thioredoxin oxidoreductase, EC 1.8.1.9, 1.6.4.5
   NADPH + H+ + trdox <-> NADP + trdrd  (cytosol)
   Genes: REF_Candidatus_Syntrophocurvum_alkaliphilum_rast.CDS.1303_mRNA and REF_Candidatus_Syntrophocurvum_alkaliphilum_rast.CDS.2063_mRNA and REF_Candidatus_Syntrophocurvum_alkaliphilum_rast.CDS.1303 and REF_Candidatus_Syntrophocurvum_alkaliphilum_rast.CDS.2063

38. 2'-Deoxyuridine 5'-triphosphate:oxydized-thioredoxin 2'-oxidoreductase, EC 1.17.4.2
   UTP + trdrd -> H2O + dUTP + trdox  (cytosol)
   Genes: REF_Candidatus_Syntrophocurvum_alkaliphilum_rast.CDS.2235 and REF_Candidatus_Syntrophocurvum_alkaliphilum_rast.CDS.2235_mRNA

39. dUTP nucleotidohydrolase, EC 3.6.1.19, 3.6.1.23
   H2O + dUTP -> PPi + 2 H+ + dUMP  (cytosol)
   Genes: REF_Candidatus_Syntrophocurvum_alkaliphilum_rast.CDS.634 and REF_Candidatus_Syntrophocurvum_alkaliphilum_rast.CDS.634_mRNA

40. CTP diphosphohydrolase (diphosphate-forming), EC 3.6.1.65, 3.6.1.-, 3.6.1.8
   H2O + CTP -> PPi + CMP + 2 H+  (cytosol)
   Genes: REF_Candidatus_Syntrophocurvum_alkaliphilum_rast.CDS.1939 and REF_Candidatus_Syntrophocurvum_alkaliphilum_rast.CDS.1939_mRNA

41. UTP:ammonia ligase(ADP-forming), EC 6.3.4.2
   ATP + NH3 + UTP -> ADP + Phosphate + CTP + 2 H+  (cytosol)
   Genes: REF_Candidatus_Syntrophocurvum_alkaliphilum_rast.CDS.2109_mRNA and REF_Candidatus_Syntrophocurvum_alkaliphilum_rast.CDS.2109

42. hydrogen-carbonate:L-glutamine amido-ligase (ADP-forming, carbamate-phosphorylating), EC 6.3.5.5
   H2O + 2 ATP + L-Glutamine + H2CO3 -> 2 ADP + Phosphate + L-Glutamate + 2 H+ + Carbamoylphosphate  (cytosol)
   Genes: REF_Candidatus_Syntrophocurvum_alkaliphilum_rast.CDS.1077 and REF_Candidatus_Syntrophocurvum_alkaliphilum_rast.CDS.1078 and REF_Candidatus_Syntrophocurvum_alkaliphilum_rast.CDS.1078_mRNA and REF_Candidatus_Syntrophocurvum_alkaliphilum_rast.CDS.1077_mRNA

43. Carbamoyl-phosphate:L-aspartate carbamoyltransferase, EC 2.1.3.2
   L-Aspartate + Carbamoylphosphate -> Phosphate + H+ + N-Carbamoyl-L-aspartate  (cytosol)
   Genes: REF_Candidatus_Syntrophocurvum_alkaliphilum_rast.CDS.1080_mRNA and REF_Candidatus_Syntrophocurvum_alkaliphilum_rast.CDS.1080

44. (S)-dihydroorotate:NAD+ oxidoreductase, EC 1.3.3.2, 1.3.1.14
   NAD + S-Dihydroorotate <-> NADH + H+ + Orotate  (cytosol)
   Genes: (REF_Candidatus_Syntrophocurvum_alkaliphilum_rast.CDS.1076_mRNA and REF_Candidatus_Syntrophocurvum_alkaliphilum_rast.CDS.1076) or (REF_Candidatus_Syntrophocurvum_alkaliphilum_rast.CDS.1075 and REF_Candidatus_Syntrophocurvum_alkaliphilum_rast.CDS.1075_mRNA)

45. Orotidine-5'-phosphate:diphosphate phospho-alpha-D-ribosyl-transferase, EC 2.4.2.10
   PRPP + Orotate -> PPi + H+ + Orotidylic acid  (cytosol)
   Genes: REF_Candidatus_Syntrophocurvum_alkaliphilum_rast.CDS.1073_mRNA and REF_Candidatus_Syntrophocurvum_alkaliphilum_rast.CDS.1073

46. orotidine-5'-phosphate carboxy-lyase (UMP-forming), EC 4.1.1.23
   H+ + Orotidylic acid -> CO2 + UMP  (cytosol)
   Genes: REF_Candidatus_Syntrophocurvum_alkaliphilum_rast.CDS.1074 and REF_Candidatus_Syntrophocurvum_alkaliphilum_rast.CDS.1074_mRNA

47. ATP:UDP phosphotransferase, EC 2.7.4.6
   ATP + UDP -> ADP + UTP  (cytosol)

Genes: REF_Candidatus_Syntrophocurvum_alkaliphilum_rast.CDS.1257, REF_Candidatus_Syntrophocurvum_alkaliphilum_rast.CDS.1257_mRNA, REF_Candidatus_Syntrophocurvum_alkaliphilum_rast.CDS.1124_mRNA, REF_Candidatus_Syntrophocurvum_alkaliphilum_rast.CDS.1124, REF_Candidatus_Syntrophocurvum_alkaliphilum_rast.CDS.689_mRNA, REF_Candidatus_Syntrophocurvum_alkaliphilum_rast.CDS.689, REF_Candidatus_Syntrophocurvum_alkaliphilum_rast.CDS.1931, REF_Candidatus_Syntrophocurvum_alkaliphilum_rast.CDS.1931_mRNA, REF_Candidatus_Syntrophocurvum_alkaliphilum_rast.CDS.2235, REF_Candidatus_Syntrophocurvum_alkaliphilum_rast.CDS.2235_mRNA, REF_Candidatus_Syntrophocurvum_alkaliphilum_rast.CDS.1074, REF_Candidatus_Syntrophocurvum_alkaliphilum_rast.CDS.1074_mRNA, REF_Candidatus_Syntrophocurvum_alkaliphilum_rast.CDS.2133, REF_Candidatus_Syntrophocurvum_alkaliphilum_rast.CDS.1073_mRNA, REF_Candidatus_Syntrophocurvum_alkaliphilum_rast.CDS.1073, REF_Candidatus_Syntrophocurvum_alkaliphilum_rast.CDS.1079_mRNA, REF_Candidatus_Syntrophocurvum_alkaliphilum_rast.CDS.1079, REF_Candidatus_Syntrophocurvum_alkaliphilum_rast.CDS.1939, REF_Candidatus_Syntrophocurvum_alkaliphilum_rast.CDS.1939_mRNA, REF_Candidatus_Syntrophocurvum_alkaliphilum_rast.CDS.870_mRNA, REF_Candidatus_Syntrophocurvum_alkaliphilum_rast.CDS.400, REF_Candidatus_Syntrophocurvum_alkaliphilum_rast.CDS.400_mRNA, REF_Candidatus_Syntrophocurvum_alkaliphilum_rast.CDS.870, REF_Candidatus_Syntrophocurvum_alkaliphilum_rast.CDS.1081_mRNA, REF_Candidatus_Syntrophocurvum_alkaliphilum_rast.CDS.1081, REF_Candidatus_Syntrophocurvum_alkaliphilum_rast.CDS.2109_mRNA, REF_Candidatus_Syntrophocurvum_alkaliphilum_rast.CDS.2109, REF_Candidatus_Syntrophocurvum_alkaliphilum_rast.CDS.1080_mRNA, REF_Candidatus_Syntrophocurvum_alkaliphilum_rast.CDS.1080, REF_Candidatus_Syntrophocurvum_alkaliphilum_rast.CDS.1404_mRNA, REF_Candidatus_Syntrophocurvum_alkaliphilum_rast.CDS.1404, REF_Candidatus_Syntrophocurvum_alkaliphilum_rast.CDS.1077, REF_Candidatus_Syntrophocurvum_alkaliphilum_rast.CDS.1078, REF_Candidatus_Syntrophocurvum_alkaliphilum_rast.CDS.1078_mRNA, REF_Candidatus_Syntrophocurvum_alkaliphilum_rast.CDS.1077_mRNA, REF_Candidatus_Syntrophocurvum_alkaliphilum_rast.CDS.1076_mRNA, REF_Candidatus_Syntrophocurvum_alkaliphilum_rast.CDS.1076, REF_Candidatus_Syntrophocurvum_alkaliphilum_rast.CDS.1075, REF_Candidatus_Syntrophocurvum_alkaliphilum_rast.CDS.1075_mRNA, REF_Candidatus_Syntrophocurvum_alkaliphilum_rast.CDS.1995, REF_Candidatus_Syntrophocurvum_alkaliphilum_rast.CDS.1995_mRNA, REF_Candidatus_Syntrophocurvum_alkaliphilum_rast.CDS.1394_mRNA, REF_Candidatus_Syntrophocurvum_alkaliphilum_rast.CDS.1394, REF_Candidatus_Syntrophocurvum_alkaliphilum_rast.CDS.608, REF_Candidatus_Syntrophocurvum_alkaliphilum_rast.CDS.634, REF_Candidatus_Syntrophocurvum_alkaliphilum_rast.CDS.634_mRNA, REF_Candidatus_Syntrophocurvum_alkaliphilum_rast.CDS.1303_mRNA, REF_Candidatus_Syntrophocurvum_alkaliphilum_rast.CDS.2063_mRNA, REF_Candidatus_Syntrophocurvum_alkaliphilum_rast.CDS.1303, REF_Candidatus_Syntrophocurvum_alkaliphilum_rast.CDS.2063, REF_Candidatus_Syntrophocurvum_alkaliphilum_rast.CDS.2168, REF_Candidatus_Syntrophocurvum_alkaliphilum_rast.CDS.2168_mRNA

Subsystem: Pyrimidine metabolism